BA (cumbof/muODE): anteiso-branched-chain fatty acid biosynthesis
Organism: an organism or community that the file does not name
41 reactions and 7 genes.

1. L-Leucine:2-oxoglutarate aminotransferase, EC 2.6.1.42
   2-Oxoglutarate + L-Leucine <-> L-Glutamate + 4MOP  (cytosol)
   Genes: AP009256_1_769

2. L-Valine:2-oxoglutarate aminotransferase, EC 2.6.1.42
   2-Oxoglutarate + L-Valine <-> L-Glutamate + 3-Methyl-2-oxobutanoate  (cytosol)
   Genes: AP009256_1_769

3. L-Isoleucine:2-oxoglutarate aminotransferase, EC 2.6.1.42
   2-Oxoglutarate + L-Isoleucine <-> L-Glutamate + 3MOP  (cytosol)
   Genes: AP009256_1_769

4. Butyryl-[acyl-carrier protein]:malonyl-CoA C-acyltransferase(decarboxylating, oxoacyl- and enoyl-reducing), EC 2.3.1.85, 2.3.1.86
   H+ + NADH + But-2-enoyl-[acyl-carrier protein] -> NAD + Butyryl-ACP  (cytosol)
   Genes: AP009256_1_1464 or AP009256_1_265 or AP009256_1_747 or AP009256_1_801 or AP009256_1_806

5. butyryl-[acyl-carrier protein]:malonyl-[acyl-carrier-protein] C-acyltransferase (decarboxylating), EC 2.3.1.85, 2.3.1.86
   H+ + Butyryl-ACP + Malonyl-acyl-carrierprotein- -> CO2 + 3-Oxohexanoyl-[acp] + ACP  (cytosol)
   Genes: AP009256_1_1464 or AP009256_1_747 or AP009256_1_801 or AP009256_1_806

6. (3R)-3-Hydroxyhexanoyl-[acyl-carrier-protein]:NADP+ oxidoreductase, EC 2.3.1.85, 2.3.1.86
   NADP + D-3-Hydroxyhexanoyl-[acp] <-> H+ + NADPH + 3-Oxohexanoyl-[acp]  (cytosol)
   Genes: AP009256_1_1464 or AP009256_1_265 or AP009256_1_747 or AP009256_1_801 or AP009256_1_806

7. Dodecanoyl-[acyl-carrier protein]:malonyl-CoA C-acyltransferase(decarboxylating, oxoacyl- and enoyl-reducing), EC 2.3.1.85, 2.3.1.86
   H+ + NADH + (2E)-Dodecenoyl-[acp] -> NAD + Dodecanoyl-ACP  (cytosol)
   Genes: AP009256_1_1464 or AP009256_1_265 or AP009256_1_747 or AP009256_1_801 or AP009256_1_806

8. dodecanoyl-[acyl-carrier-protein]:malonyl-[acyl-carrier-protein] C-acyltransferase (decarboxylating), EC 2.3.1.85, 2.3.1.86
   H+ + Dodecanoyl-ACP + Malonyl-acyl-carrierprotein- -> CO2 + 3-oxotetradecanoyl-acp + ACP  (cytosol)
   Genes: AP009256_1_1464 or AP009256_1_747 or AP009256_1_801 or AP009256_1_806

9. (3R)-3-Hydroxytetradecanoyl-[acyl-carrier-protein]:NADP+ oxidoreductase, EC 2.3.1.85, 2.3.1.86
   NADP + HMA <-> H+ + NADPH + 3-oxotetradecanoyl-acp  (cytosol)
   Genes: AP009256_1_1464 or AP009256_1_265 or AP009256_1_747 or AP009256_1_801 or AP009256_1_806

10. Dodecanoyl-[acyl-carrier-protein] hydrolase, EC 3.1.2.21
   H2O + Dodecanoyl-ACP -> H+ + ACP + ddca  (cytosol)
   Genes: AP009256_1_1353

11. (3R)-3-Hydroxybutanoyl-[acyl-carrier-protein] hydro-lyase, EC 2.3.1.85, 2.3.1.86
   D-3-Hydroxyhexanoyl-[acp] <-> H2O + (2E)-Hexenoyl-[acp]  (cytosol)
   Genes: AP009256_1_1464 or AP009256_1_265 or AP009256_1_747 or AP009256_1_801 or AP009256_1_806

12. Hexanoyl-[acyl-carrier protein]:malonyl-CoA C-acyltransferase(decarboxylating, oxoacyl- and enoyl-reducing), EC 2.3.1.85, 2.3.1.86
   H+ + NADH + (2E)-Hexenoyl-[acp] -> NAD + Hexanoyl-ACP  (cytosol)
   Genes: AP009256_1_1464 or AP009256_1_265 or AP009256_1_747 or AP009256_1_801 or AP009256_1_806

13. hexanoyl-[acyl-carrier protein]:malonyl-[acyl-carrier-protein] C-acyltransferase (decarboxylating), EC 2.3.1.85, 2.3.1.86
   H+ + Hexanoyl-ACP + Malonyl-acyl-carrierprotein- -> CO2 + 3-oxooctanoyl-acp + ACP  (cytosol)
   Genes: AP009256_1_1464 or AP009256_1_747 or AP009256_1_801 or AP009256_1_806

14. (3R)-3-Hydroxyoctanoyl-[acyl-carrier-protein]:NADP+ oxidoreductase, EC 2.3.1.85, 2.3.1.86
   NADP + (R)-3-Hydroxyoctanoyl-[acyl-carrier protein] <-> H+ + NADPH + 3-oxooctanoyl-acp  (cytosol)
   Genes: AP009256_1_1464 or AP009256_1_265 or AP009256_1_747 or AP009256_1_801 or AP009256_1_806

15. Hexanoyl-[acyl-carrier protein]:oxoacyl- and enoyl-reducing and thioester-hydrolysing), EC 2.3.1.85, 2.3.1.86
   H+ + NADPH + (2E)-Hexenoyl-[acp] -> NADP + Hexanoyl-ACP  (cytosol)
   Genes: AP009256_1_1464 or AP009256_1_265 or AP009256_1_747 or AP009256_1_801 or AP009256_1_806

16. (3R)-3-Hydroxypalmitoyl-[acyl-carrier-protein] hydro-lyase, EC 2.3.1.85, 2.3.1.86
   R-3-hydroxypalmitoyl-acyl-carrierprotein- <-> H2O + (2E)-Hexadecenoyl-[acp]  (cytosol)
   Genes: AP009256_1_1464 or AP009256_1_265 or AP009256_1_747 or AP009256_1_801 or AP009256_1_806

17. Hexadecanoyl-[acyl-carrier protein]:malonyl-CoA C-acyltransferase(decarboxylating, oxoacyl- and enoyl-reducing), EC 2.3.1.85, 2.3.1.86
   H+ + NADH + (2E)-Hexadecenoyl-[acp] -> NAD + hexadecanoyl-acp  (cytosol)
   Genes: AP009256_1_1464 or AP009256_1_265 or AP009256_1_747 or AP009256_1_801 or AP009256_1_806

18. Hexadecanoyl-[acyl-carrier protein:malonyl-CoA C-acyltransferase(decarboxylating, oxoacyl- and enoyl-reducing and thioester-hydrolysing), EC 2.3.1.85, 2.3.1.86
   H+ + NADPH + (2E)-Hexadecenoyl-[acp] -> NADP + hexadecanoyl-acp  (cytosol)
   Genes: AP009256_1_1464 or AP009256_1_265 or AP009256_1_747 or AP009256_1_801 or AP009256_1_806

19. (3R)-3-Hydroxybutanoyl-[acyl-carrier-protein] hydro-lyase, EC 2.3.1.85, 2.3.1.86
   (R)-3-Hydroxyoctanoyl-[acyl-carrier protein] -> H2O + (2E)-Octenoyl-[acp]  (cytosol)
   Genes: AP009256_1_1464 or AP009256_1_265 or AP009256_1_747 or AP009256_1_801 or AP009256_1_806

20. Octanoyl-[acyl-carrier protein]:malonyl-CoA C-acyltransferase(decarboxylating, oxoacyl- and enoyl-reducing), EC 2.3.1.85, 2.3.1.86
   H+ + NADH + (2E)-Octenoyl-[acp] -> NAD + Octanoyl-ACP  (cytosol)
   Genes: AP009256_1_1464 or AP009256_1_265 or AP009256_1_747 or AP009256_1_801 or AP009256_1_806

21. Octanoyl-[acyl-carrier protein]:malonyl-[acyl-carrier-protein] C-acyltransferase (decarboxylating), EC 2.3.1.85, 2.3.1.86
   H+ + Octanoyl-ACP + Malonyl-acyl-carrierprotein- -> CO2 + 3-oxodecanoyl-acp + ACP  (cytosol)
   Genes: AP009256_1_1464 or AP009256_1_747 or AP009256_1_801 or AP009256_1_806

22. (3R)-3-Hydroxydecanoyl-[acyl-carrier-protein]:NADP+ oxidoreductase, EC 2.3.1.85, 2.3.1.86
   H+ + NADPH + 3-oxodecanoyl-acp -> NADP + (R)-3-Hydroxydecanoyl-[acyl-carrier protein]  (cytosol)
   Genes: AP009256_1_1464 or AP009256_1_265 or AP009256_1_747 or AP009256_1_801 or AP009256_1_806

23. (3R)-3-Hydroxybutanoyl-[acyl-carrier-protein] hydro-lyase, EC 2.3.1.85, 2.3.1.86
   (R)-3-Hydroxydecanoyl-[acyl-carrier protein] <-> H2O + (2E)-Decenoyl-[acp]  (cytosol)
   Genes: AP009256_1_1464 or AP009256_1_265 or AP009256_1_747 or AP009256_1_801 or AP009256_1_806

24. Decanoyl-[acyl-carrier protein]:malonyl-CoA C-acyltransferase(decarboxylating, oxoacyl- and enoyl-reducing), EC 2.3.1.85, 2.3.1.86
   H+ + NADH + (2E)-Decenoyl-[acp] -> NAD + Decanoyl-ACP  (cytosol)
   Genes: AP009256_1_1464 or AP009256_1_265 or AP009256_1_747 or AP009256_1_801 or AP009256_1_806

25. Decanoyl-[acyl-carrier protein]:malonyl-[acyl-carrier-protein] C-acyltransferase (decarboxylating), EC 2.3.1.85, 2.3.1.86
   H+ + Decanoyl-ACP + Malonyl-acyl-carrierprotein- -> CO2 + 3-oxododecanoyl-acp + ACP  (cytosol)
   Genes: AP009256_1_1464 or AP009256_1_747 or AP009256_1_801 or AP009256_1_806

26. (3R)-3-Hydroxydodecanoyl-[acyl-carrier-protein]:NADP+ oxidoreductase, EC 2.3.1.85, 2.3.1.86
   NADP + D-3-Hydroxydodecanoyl-[acp] <-> H+ + NADPH + 3-oxododecanoyl-acp  (cytosol)
   Genes: AP009256_1_1464 or AP009256_1_265 or AP009256_1_747 or AP009256_1_801 or AP009256_1_806

27. fatty-acyl-ACP hydrolase, EC 3.1.2.14
   H2O + Decanoyl-ACP -> H+ + ACP + Decanoate  (cytosol)

28. Decanoyl-[acyl-carrier protein]:malonyl-CoA C-acyltransferase(decarboxylating, oxoacyl- and enoyl-reducing and thioester-hydrolysing), EC 2.3.1.85, 2.3.1.86
   H+ + NADPH + (2E)-Decenoyl-[acp] -> NADP + Decanoyl-ACP  (cytosol)
   Genes: AP009256_1_1464 or AP009256_1_265 or AP009256_1_747 or AP009256_1_801 or AP009256_1_806

29. fatty-acyl-ACP hydrolase, EC 3.1.2.14
   H2O + Octanoyl-ACP -> H+ + ACP + octanoate  (cytosol)

30. Octanoyl-[acyl-carrier protein]:malonyl-CoA C-acyltransferase(decarboxylating, oxoacyl- and enoyl-reducing and thioester-hydrolysing), EC 2.3.1.85, 2.3.1.86
   H+ + NADPH + (2E)-Octenoyl-[acp] -> NADP + Octanoyl-ACP  (cytosol)
   Genes: AP009256_1_1464 or AP009256_1_265 or AP009256_1_747 or AP009256_1_801 or AP009256_1_806

31. (3R)-3-Hydroxypalmitoyl-[acyl-carrier-protein] hydro-lyase, EC 2.3.1.85, 2.3.1.86
   HMA <-> H2O + (2E)-Tetradecenoyl-[acp]  (cytosol)
   Genes: AP009256_1_1464 or AP009256_1_265 or AP009256_1_747 or AP009256_1_801 or AP009256_1_806

32. Tetradecanoyl-[acyl-carrier protein]:malonyl-CoA C-acyltransferase(decarboxylating, oxoacyl- and enoyl-reducing), EC 2.3.1.85, 2.3.1.86
   H+ + NADH + (2E)-Tetradecenoyl-[acp] -> NAD + Myristoyl-ACP  (cytosol)
   Genes: AP009256_1_1464 or AP009256_1_265 or AP009256_1_747 or AP009256_1_801 or AP009256_1_806

33. Tetradecanoyl-[acyl-carrier protein]:malonyl-[acyl-carrier-protein] C-acyltransferase (decarboxylating), EC 2.3.1.85, 2.3.1.86
   H+ + Myristoyl-ACP + Malonyl-acyl-carrierprotein- -> CO2 + 3-oxohexadecanoyl-acp + ACP  (cytosol)
   Genes: AP009256_1_1464 or AP009256_1_747 or AP009256_1_801 or AP009256_1_806

34. (3R)-3-Hydroxypalmitoyl-[acyl-carrier-protein]:NADP+ oxidoreductase, EC 2.3.1.85, 2.3.1.86
   NADP + R-3-hydroxypalmitoyl-acyl-carrierprotein- <-> H+ + NADPH + 3-oxohexadecanoyl-acp  (cytosol)
   Genes: AP009256_1_1464 or AP009256_1_265 or AP009256_1_747 or AP009256_1_801 or AP009256_1_806

35. fatty-acyl-ACP hydrolase, EC 3.1.2.14
   H2O + Myristoyl-ACP -> H+ + ACP + Myristic acid  (cytosol)

36. Tetradecanoyl-[acyl-carrier protein]:malonyl-CoA C-acyltransferase(decarboxylating, oxoacyl- and enoyl-reducing and thioester-hydrolysing), EC 2.3.1.85, 2.3.1.86
   H+ + NADPH + (2E)-Tetradecenoyl-[acp] -> NADP + Myristoyl-ACP  (cytosol)
   Genes: AP009256_1_1464 or AP009256_1_265 or AP009256_1_747 or AP009256_1_801 or AP009256_1_806

37. (3R)-3-Hydroxybutanoyl-[acyl-carrier protein]:NADP+ oxidoreductase, EC 2.3.1.85, 2.3.1.86
   NADP + (R)-3-Hydroxybutanoyl-[acyl-carrier protein] <-> H+ + NADPH + Acetoacetyl-ACP  (cytosol)
   Genes: AP009256_1_1464 or AP009256_1_265 or AP009256_1_747 or AP009256_1_801 or AP009256_1_806

38. Acyl-[acyl-carrier-protein]:malonyl-[acyl-carrier-protein] C-acyltransferase (decarboxylating), EC 2.3.1.85, 2.3.1.86
   H+ + Malonyl-acyl-carrierprotein- + Acetyl-ACP -> CO2 + Acetoacetyl-ACP + ACP  (cytosol)
   Genes: AP009256_1_1464 or AP009256_1_747 or AP009256_1_801 or AP009256_1_806

39. Dodecanoyl-[acyl-carrier protein]: malonyl-CoA C-acyltransferase(decarboxylating, oxoacyl- and enoyl-reducing and thioester-hydrolysing), EC 2.3.1.85, 2.3.1.86
   H+ + NADPH + (2E)-Dodecenoyl-[acp] -> NADP + Dodecanoyl-ACP  (cytosol)
   Genes: AP009256_1_1464 or AP009256_1_265 or AP009256_1_747 or AP009256_1_801 or AP009256_1_806

40. fatty-acyl-ACP hydrolase, EC 3.1.2.14
   H2O + Octadecanoyl-ACP -> H+ + ACP + ocdca  (cytosol)

41. RXN-9548, EC 3.1.2.14
   H2O + Stearoyl-[acyl-carrier protein] -> H+ + ACP + ocdca  (cytosol)

Genes: AP009256_1_769, AP009256_1_1464, AP009256_1_265, AP009256_1_747, AP009256_1_801, AP009256_1_806, AP009256_1_1353